KBase model GCF_001908775.1: Transport, Inner Membrane
Organism: Xanthomonas hortorum pv. gardneri
35 reactions and 28 genes.
The model file names no subsystems; reactions are grouped by the subsystem or pathway that their identifiers have in BiGG, VMH, KEGG or MetaCyc, so a group may be only a fragment of its pathway.

reaction | equation | compartment | EC | gene rule | PMID
rxn10147_c0: Cob(1)alamin transport via ABC system | H2O [cytosol] + ATP [cytosol] + Cbl [extracellular space] -> ADP [cytosol] + Phosphate [cytosol] + H+ [cytosol] + Cbl [cytosol] | several | 3.6.3.33 | BI317_RS17955 | -
rxn05569_c0: D-glucosamine transport via PEP:Pyr PTS | Phosphoenolpyruvate [cytosol] + GLUM [extracellular space] <-> Pyruvate [cytosol] + D-Glucosamine phosphate [cytosol] | several | - | BI317_RS11090 and BI317_RS10380 | -
rxn05560_c0: D-fructose transport via PEP:Pyr PTS | Phosphoenolpyruvate [cytosol] + D-Fructose [extracellular space] <-> Pyruvate [cytosol] + D-fructose-1-phosphate [cytosol] | several | - | BI317_RS11090 and BI317_RS10380 and BI317_RS10370 | -
rxn05617_c0: mannitol transport via PEP:Pyr PTS | Phosphoenolpyruvate [cytosol] + D-Mannitol [extracellular space] <-> Pyruvate [cytosol] + D-mannitol-1-phosphate [cytosol] | several | - | BI317_RS11090 and BI317_RS10380 | -
rxn05607_c0: maltose transport via PEP:Pyr PTS | Phosphoenolpyruvate [cytosol] + Maltose [extracellular space] <-> Pyruvate [cytosol] + maltose-6-phosphate [cytosol] | several | - | BI317_RS11090 and BI317_RS10380 | -
rxn05655_c0: sucrose transport via PEP:Pyr PTS | Phosphoenolpyruvate [cytosol] + Sucrose [extracellular space] <-> Pyruvate [cytosol] + 6-Phosphosucrose [cytosol] | several | - | BI317_RS11090 and BI317_RS10380 | -
rxn05567_c0: Galactitol transport via PEP:Pyr PTS | Phosphoenolpyruvate [cytosol] + Dulcose [extracellular space] <-> Pyruvate [cytosol] + Galactitol 1-phosphate [cytosol] | several | - | BI317_RS11090 and BI317_RS10380 | -
rxn05485_c0: N-Acetyl-D-glucosamine transport via PEP:Pyr PTS | Phosphoenolpyruvate [cytosol] + N-Acetyl-D-glucosamine [extracellular space] <-> Pyruvate [cytosol] + N-Acetyl-D-glucosamine 6-phosphate [cytosol] | several | - | BI317_RS11090 and BI317_RS10380 | -
rxn05501_c0: arbutin transport via PEP:Pyr PTS | Phosphoenolpyruvate [cytosol] + Ursin [extracellular space] <-> Pyruvate [cytosol] + Arbutin-6P [cytosol] | several | - | BI317_RS11090 and BI317_RS10380 | -
rxn10184_c0: D-sorbitol transport via PEP:Pyr PTS | Phosphoenolpyruvate [cytosol] + Sorbitol [extracellular space] <-> Pyruvate [cytosol] + Sorbitol 6-phosphate [cytosol] | several | - | BI317_RS11090 and BI317_RS10380 | -
rxn05610_c0: D-mannose transport via PEP:Pyr PTS | Phosphoenolpyruvate [cytosol] + D-Mannose [extracellular space] <-> Pyruvate [cytosol] + D-mannose-6-phosphate [cytosol] | several | - | BI317_RS11090 and BI317_RS10380 | -
rxn05226_c0: D-glucose transport via PEP:Pyr PTS | D-Glucose [extracellular space] + Phosphoenolpyruvate [cytosol] <-> Pyruvate [cytosol] + D-glucose-6-phosphate [cytosol] | several | - | BI317_RS11090 and BI317_RS10380 | -
rxn02005_c0: trehalose transport via PEP:Pyr PTS | Phosphoenolpyruvate [cytosol] + TRHL [extracellular space] <-> Pyruvate [cytosol] + Trehalose 6-phosphate [cytosol] | several | - | BI317_RS11090 and BI317_RS10380 | -
rxn05298_c0: Na+/glutamate symport | L-Glutamate [extracellular space] + Na+ [extracellular space] <-> L-Glutamate [cytosol] + Na+ [cytosol] | several | - | BI317_RS08800 and BI317_RS18960 | -
rxn05219_c0: nonpolar-amino-acid-transporting ATPase | H2O [cytosol] + ATP [cytosol] + L-Methionine [extracellular space] -> ADP [cytosol] + Phosphate [cytosol] + L-Methionine [cytosol] + H+ [cytosol] | several | 3.6.3.22 | BI317_RS03740 and BI317_RS03745 | -
rxn10154_c0: succinate transport via proton symport (2 H) | Succinate [extracellular space] + 2 H+ [extracellular space] <-> Succinate [cytosol] + 2 H+ [cytosol] | several | - | BI317_RS19480 | -
rxn05552_c0: ethanesulfonate transport via ABC system | H2O [cytosol] + ATP [cytosol] + ethanesulfonate [extracellular space] -> ADP [cytosol] + Phosphate [cytosol] + H+ [cytosol] + ethanesulfonate [cytosol] | several | - | BI317_RS05110 and BI317_RS17975 and BI317_RS05115 and BI317_RS05120 and BI317_RS17970 and BI317_RS17980 | -
rxn05172_c0: ATP phosphohydrolase (taurine-importing) | H2O [cytosol] + ATP [cytosol] + Taurine [extracellular space] -> ADP [cytosol] + Phosphate [cytosol] + H+ [cytosol] + Taurine [cytosol] | several | 3.6.3.36, 3.A.1.17.- | (BI317_RS05110 and BI317_RS17975 and BI317_RS05115 and BI317_RS05120 and BI317_RS17970 and BI317_RS17980) or BI317_RS05025 or BI317_RS05030 or (BI317_RS05020 and BI317_RS04980) | -
rxn05175_c0: spermidine transport via ABC system | H2O [cytosol] + ATP [cytosol] + Spermidine [extracellular space] -> ADP [cytosol] + Phosphate [cytosol] + H+ [cytosol] + Spermidine [cytosol] | several | 3.6.3.31 | BI317_RS10625 and BI317_RS10615 and BI317_RS10630 | -
rxn05671_c0: D-xylose transport in via proton symport | H+ [extracellular space] + Xylose [extracellular space] <-> H+ [cytosol] + Xylose [cytosol] | several | - | BI317_RS01725 or BI317_RS14195 | -
rxn05183_c0: D-methionine transport via ABC system | H2O [cytosol] + ATP [cytosol] + D-Methionine [extracellular space] -> ADP [cytosol] + Phosphate [cytosol] + H+ [cytosol] + D-Methionine [cytosol] | several | 7.4.2.j | BI317_RS03740 and BI317_RS03745 | -
rxn05163_c0: putrescine transport via ABC system | H2O [cytosol] + ATP [cytosol] + Putrescine [extracellular space] -> ADP [cytosol] + Phosphate [cytosol] + H+ [cytosol] + Putrescine [cytosol] | several | 3.6.3.31 | BI317_RS10625 and BI317_RS10615 and BI317_RS10630 | -
rxn05173_c0: L-arabinose transport via ABC system | H2O [cytosol] + ATP [cytosol] + L-Arabinose [extracellular space] -> ADP [cytosol] + Phosphate [cytosol] + H+ [cytosol] + L-Arabinose [cytosol] | several | - | BI317_RS11975 | -
rxn10152_c0: Fumarate transport via proton symport (2 H) | 2 H+ [extracellular space] + Fumarate [extracellular space] <-> 2 H+ [cytosol] + Fumarate [cytosol] | several | - | BI317_RS19480 | -
rxn05170_c0: Maltose-ABC transport | H2O [cytosol] + ATP [cytosol] + Maltose [extracellular space] -> ADP [cytosol] + Phosphate [cytosol] + H+ [cytosol] + Maltose [cytosol] | several | 3.6.3.18, 3.6.3.19, 3.A.1.1.- | BI317_RS11975 | -
rxn05594_c0: Isethionate transport via ABC system | H2O [cytosol] + ATP [cytosol] + Isethionate [extracellular space] -> ADP [cytosol] + Phosphate [cytosol] + H+ [cytosol] + Isethionate [cytosol] | several | - | BI317_RS05110 and BI317_RS17975 and BI317_RS05115 and BI317_RS05120 and BI317_RS17970 and BI317_RS17980 | -
rxn05512_c0: butanesulfonate transport via ABC system | H2O [cytosol] + ATP [cytosol] + butanesulfonate [extracellular space] -> ADP [cytosol] + Phosphate [cytosol] + H+ [cytosol] + butanesulfonate [cytosol] | several | - | BI317_RS05110 and BI317_RS17975 and BI317_RS05115 and BI317_RS05120 and BI317_RS17970 and BI317_RS17980 | -
rxn05181_c0: Glycine betaine transport via ABC system | H2O [cytosol] + ATP [cytosol] + BET [extracellular space] -> ADP [cytosol] + Phosphate [cytosol] + H+ [cytosol] + BET [cytosol] | several | 3.A.1.12.- | BI317_RS23880 or BI317_RS23875 | -
rxn10153_c0: Malate transport via proton symport (2 H) | 2 H+ [extracellular space] + L-Malate [extracellular space] <-> 2 H+ [cytosol] + L-Malate [cytosol] | several | - | BI317_RS19480 | -
rxn05165_c0: nonpolar-amino-acid-transporting ATPase | H2O [cytosol] + ATP [cytosol] + L-Proline [extracellular space] -> ADP [cytosol] + Phosphate [cytosol] + H+ [cytosol] + L-Proline [cytosol] | several | 3.6.3.22 | BI317_RS23880 or BI317_RS23875 | -
rxn05618_c0: manganese transport in via proton symport | Mn2+ [extracellular space] + H+ [extracellular space] -> Mn2+ [cytosol] + H+ [cytosol] | several | 2.A.55.-.- | BI317_RS11785 | -
rxn05656_c0: sulfoacetate transport via ABC system | H2O [cytosol] + ATP [cytosol] + Sulfoacetate [extracellular space] -> ADP [cytosol] + Phosphate [cytosol] + H+ [cytosol] + Sulfoacetate [cytosol] | several | - | BI317_RS05110 and BI317_RS17975 and BI317_RS05115 and BI317_RS05120 and BI317_RS17970 and BI317_RS17980 | -
rxn10151_c0: Aspartate transport via proton symport (2 H) | L-Aspartate [extracellular space] + 2 H+ [extracellular space] <-> L-Aspartate [cytosol] + 2 H+ [cytosol] | several | - | BI317_RS19480 | -
rxn05621_c0: methanesulfonate transport via ABC system | H2O [cytosol] + ATP [cytosol] + methanesulfonate [extracellular space] -> ADP [cytosol] + Phosphate [cytosol] + H+ [cytosol] + methanesulfonate [cytosol] | several | - | BI317_RS05110 and BI317_RS17975 and BI317_RS05115 and BI317_RS05120 and BI317_RS17970 and BI317_RS17980 | -
rxn05147_c0: D-Glucose-ABC transport | H2O [cytosol] + ATP [cytosol] + D-Glucose [extracellular space] -> ADP [cytosol] + Phosphate [cytosol] + D-Glucose [cytosol] + H+ [cytosol] | several | 7.5.2.- | BI317_RS11975 | -

Genes: BI317_RS17955, BI317_RS11090, BI317_RS10380, BI317_RS10370, BI317_RS08800, BI317_RS18960, BI317_RS03740, BI317_RS03745, BI317_RS19480, BI317_RS05110, BI317_RS17975, BI317_RS05115, BI317_RS05120, BI317_RS17970, BI317_RS17980, BI317_RS05025, BI317_RS05030, BI317_RS05020, BI317_RS04980, BI317_RS10625, BI317_RS10615, BI317_RS10630, BI317_RS01725, BI317_RS14195, BI317_RS11975, BI317_RS23880, BI317_RS23875, BI317_RS11785